One subsystem of AGORA2 Escherichia coli O104 H4 str Ec11 9450, a genome-scale metabolic model of Escherichia coli O104 H4 str Ec11 9450, version 2.01: 23 reactions and 22 genes.

1. Carbamoyl-Phosphate Synthase (Glutamine-Hydrolysing), EC 6.3.5.5
   2 ATP + L-glutamine + H2O + Bicarbonate => 2 ADP + Carbamoyl phosphate + L-glutamate + 2 H+ + phosphate  (cytosol)
   Genes: 1240758.3.3704_4.peg or 1240758.3.3705_1.peg

2. aspartate carbamoyltransferase, EC 2.1.3.2
   L-aspartate + Carbamoyl phosphate => N-Carbamoyl-L-aspartate + H+ + phosphate  (cytosol)
   Genes: 1240758.3.3487_5.peg

3. Dihydroorotase, EC 3.5.2.3
   (S)-dihydroorotate + H2O <=> N-Carbamoyl-L-aspartate + H+  (cytosol)
   Genes: 1240758.3.4990_6.peg

4. CTP Synthase (Glutamine), EC 6.3.4.2
   ATP + L-glutamine + H2O + UTP => ADP + CTP + L-glutamate + 2 H+ + phosphate  (cytosol)
   Genes: 1240758.3.1729_19.peg

5. dihydoorotic acid dehydrogenase (quinone8), EC 1.3.5.2
   (S)-dihydroorotate + Ubiquinone-8 => Orotate + Ubiquinol-8  (cytosol)
   Genes: 1240758.3.4684_12.peg

6. Orotidine-5-phosphate pyrophosphate phosphoribosyltransferase, EC 2.4.2.10
   Orotate + 5-Phospho-alpha-D-ribose 1-diphosphate => Orotidine 5-phosphate + Diphosphate  (cytosol)
   Genes: 1240758.3.2756_13.peg

7. Orotidine-5-Phosphate Decarboxylase, EC 4.1.1.23
   H+ + Orotidine 5-phosphate => CO2 + UMP  (cytosol)
   Genes: 1240758.3.53_14.peg

8. dihydroorotic acid (menaquinone-8), EC 1.3.5.2
   (S)-dihydroorotate + Menaquinone 8 => Menaquinol 8 + Orotate  (cytosol)
   Genes: 1240758.3.4684_12.peg

9. Uridine Kinase (ATP:Uridine), EC 2.7.1.213, 2.7.1.48
   ATP + Uridine => ADP + H+ + UMP  (cytosol)
   Genes: MO3_RS19715 or WP_001295424.1 or (MO3_RS16270 or WP_000808376.1)

10. cytidine kinase (dCTP:Cytidine), EC 2.7.1.48
   Cytidine + dCTP => CMP + dCDP + H+  (cytosol)
   Genes: MO3_RS19715 or (MO3_RS16270 or WP_000808376.1)

11. cytidine kinase (dUTP:Cytidine), EC 2.7.1.48
   Cytidine + dUTP => CMP + dUDP + H+  (cytosol)
   Genes: MO3_RS19715 or (WP_000808376.1 or MO3_RS16270)

12. cytidine kinase (dATP:Cytidine), EC 2.7.1.48
   Cytidine + dATP => CMP + dADP + H+  (cytosol)
   Genes: MO3_RS19715 or (WP_000808376.1 or MO3_RS16270)

13. cytidine kinase (dGTP:Cytidine), EC 2.7.1.48
   Cytidine + dGTP => CMP + dGDP + H+  (cytosol)
   Genes: MO3_RS19715 or (MO3_RS16270 or WP_000808376.1)

14. cytidine kinase (dTTP:Cytidine), EC 2.7.1.48
   Cytidine + dTTP => CMP + dTDP + H+  (cytosol)
   Genes: MO3_RS19715 or (MO3_RS16270 or WP_000808376.1)

15. uridine kinase (GTP:Uridine), EC 2.7.1.48
   GTP + Uridine => GDP + H+ + UMP  (cytosol)
   Genes: MO3_RS19715 or WP_001295424.1 or (MO3_RS16270 or WP_000808376.1)

16. uridine kinase (ITP:Uridine), EC 2.7.1.48
   ITP(3-) + Uridine => H+ + IDP(3-) + UMP  (cytosol)
   Genes: MO3_RS19715 or WP_001295424.1 or (MO3_RS16270 or WP_000808376.1)

17. uridine kinase (UTP:Uridine), EC 2.7.1.48
   Uridine + UTP => H+ + UDP + UMP  (cytosol)
   Genes: MO3_RS19715 or (MO3_RS16270 or WP_000808376.1)

18. uridine kinase (dCTP:Uridine), EC 2.7.1.48
   dCTP + Uridine => dCDP + H+ + UMP  (cytosol)
   Genes: MO3_RS19715 or (WP_000808376.1 or MO3_RS16270)

19. uridine kinase (dUTP:Uridine), EC 2.7.1.48
   dUTP + Uridine => dUDP + H+ + UMP  (cytosol)
   Genes: MO3_RS19715 or (WP_000808376.1 or MO3_RS16270)

20. uridine kinase (dATP:Uridine), EC 2.7.1.48
   dATP + Uridine => dADP + H+ + UMP  (cytosol)
   Genes: MO3_RS19715 or (MO3_RS16270 or WP_000808376.1)

21. uridine kinase (dGTP:Uridine), EC 2.7.1.48
   dGTP + Uridine => dGDP + H+ + UMP  (cytosol)
   Genes: MO3_RS19715 or (WP_000808376.1 or MO3_RS16270)

22. uridine kinase (dTTP:Uridine), EC 2.7.1.48
   dTTP + Uridine => dTDP + H+ + UMP  (cytosol)
   Genes: MO3_RS19715 or (WP_000808376.1 or MO3_RS16270)

23. yUMP synthetase, EC 4.2.1.70
   alpha-D-Ribose 5-phosphate + uracil <=> H2O + Pseudouridine 5-phosphate  (cytosol)
   Genes: (MO3_RS14080 and MO3_RS18555) or (MO3_RS24395 and MO3_RS01065 and (WP_000079112.1 or MO3_RS17205) and MO3_RS07170 and (MO3_RS01310 or WP_000846343.1) and MO3_RS19155)

Subsystem: Pyrimidine synthesis